blankName (saracardoso/Metabolic_Models): Acylglycerides metabolism
Organism: Homo sapiens
21 reactions and 39 genes.

1. MAR00001, EC 3.1.1.34, 3.1.1.23
   chylomicron => chylomicron remnant + 77243 TAG-chylomicron pool  (extracellular)
   Genes: MGLL or ABHD12 or SDC1 or HSPG2 or ABHD6 or LPL or GPIHBP1
   Evidence: PMID 3942763, 1279089, 5057882, 8728311, 16200213 Closed in the default model.

2. MAR00002, EC 3.1.1.34
   H2O + TAG-chylomicron pool => 1,2-diacylglycerol-chylomicron pool + fatty acid-chylomicron pool  (extracellular)
   Genes: LPL Closed in the default model.

3. MAR00003, EC 3.1.1.3
   1,2-diacylglycerol-chylomicron pool + H2O => 1-acylglycerol-chylomicron pool + fatty acid-chylomicron pool  (extracellular)
   Genes: PNPLA4 or LIPE or PNPLA3 or LIPG or AADAC or DAGLA or DAGLB or LIPC or CEL or PNLIP or PNPLA2 or LIPF or PNLIPRP1 or PNLIPRP3 or PNLIPRP2
   Evidence: PMID 11040182, 1379598, 11812220, 15224187 Closed in the default model.

4. MAR00005, EC 3.1.1.23
   1-acylglycerol-chylomicron pool + H2O => glycerol + fatty acid-chylomicron pool  (cytosol)
   Genes: MGLL or ABHD12 or ABHD6
   Evidence: PMID 2318975, 15272052, 8526865, 889853, 9341166 Closed in the default model.

5. MAR00449, EC 1.1.5.3
   FAD + sn-glycerol-3-phosphate => DHAP + FADH2  (mitochondria)
   Genes: GPD2
   Evidence: PMID 7821823, 8687421, 8163052 Closed in the default model.

6. MAR00668, EC 3.1.1.3
   1,2-diacylglycerol-LD-PI pool + H2O => 1-acylglycerol-LD-PI pool + H+ + fatty acid pool  (cytosol)
   Genes: PNPLA4 or LIPE or PNPLA3 or LIPG or AADAC or DAGLA or DAGLB or LIPC or CEL or PNLIP or PNPLA2 or LIPF or PNLIPRP1 or PNLIPRP3 or PNLIPRP2
   Evidence: PMID 11812220, 15224187

7. MAR00683, EC 3.1.1.23
   1-acylglycerol-LD-PI pool + H2O => glycerol + H+ + fatty acid pool  (cytosol)
   Genes: MGLL or ABHD12 or ABHD6
   Evidence: PMID 15272052, 8526865, 889853, 9341166

8. MAR00669, EC 3.1.1.3
   1,2-diacylglycerol-LD-PC pool + H2O => 1-acylglycerol-LD-PC pool + H+ + fatty acid pool  (cytosol)
   Genes: PNPLA4 or LIPE or PNPLA3 or LIPG or AADAC or DAGLA or DAGLB or LIPC or CEL or PNLIP or PNPLA2 or LIPF or PNLIPRP1 or PNLIPRP3 or PNLIPRP2
   Evidence: PMID 11812220, 15224187 Closed in the default model.

9. MAR00680, EC 3.1.1.23
   1-acylglycerol-LD-PC pool + H2O => glycerol + H+ + fatty acid pool  (cytosol)
   Genes: MGLL or ABHD12 or ABHD6
   Evidence: PMID 15272052, 8526865, 889853, 9341166 Closed in the default model.

10. MAR00670, EC 3.1.1.3
   1,2-diacylglycerol-LD-PE pool + H2O => 1-acylglycerol-LD-PE pool + H+ + fatty acid pool  (cytosol)
   Genes: PNPLA4 or LIPE or PNPLA3 or LIPG or AADAC or DAGLA or DAGLB or LIPC or CEL or PNLIP or PNPLA2 or LIPF or PNLIPRP1 or PNLIPRP3 or PNLIPRP2
   Evidence: PMID 11812220, 15224187 Closed in the default model.

11. MAR00681, EC 3.1.1.23
   1-acylglycerol-LD-PE pool + H2O => glycerol + H+ + fatty acid pool  (cytosol)
   Genes: MGLL or ABHD12 or ABHD6
   Evidence: PMID 15272052, 8526865, 889853, 9341166 Closed in the default model.

12. MAR00671, EC 3.1.1.3
   1,2-diacylglycerol-LD-PS pool + H2O => 1-acylglycerol-LD-PS pool + H+ + fatty acid pool  (cytosol)
   Genes: PNPLA4 or LIPE or PNPLA3 or LIPG or AADAC or DAGLA or DAGLB or LIPC or CEL or PNLIP or PNPLA2 or LIPF or PNLIPRP1 or PNLIPRP3 or PNLIPRP2
   Evidence: PMID 11812220, 15224187 Closed in the default model.

13. MAR00682, EC 3.1.1.23
   1-acylglycerol-LD-PS pool + H2O => glycerol + H+ + fatty acid pool  (cytosol)
   Genes: MGLL or ABHD12 or ABHD6
   Evidence: PMID 15272052, 8526865, 889853, 9341166 Closed in the default model.

14. MAR00672, EC 3.1.1.3
   1,2-diacylglycerol-LD-SM pool + H2O => 1-acylglycerol-LD-SM pool + H+ + fatty acid pool  (cytosol)
   Genes: PNPLA4 or LIPE or PNPLA3 or LIPG or AADAC or DAGLA or DAGLB or LIPC or CEL or PNLIP or PNPLA2 or LIPF or PNLIPRP1 or PNLIPRP3 or PNLIPRP2
   Evidence: PMID 11812220, 15224187 Closed in the default model.

15. MAR00684, EC 3.1.1.23
   1-acylglycerol-LD-SM pool + H2O => glycerol + H+ + fatty acid pool  (cytosol)
   Genes: MGLL or ABHD12 or ABHD6
   Evidence: PMID 15272052, 8526865, 889853, 9341166 Closed in the default model.

16. MAR07588, EC 2.3.1.42
   DHAP + acyl-CoA pool => acylglycerone-phosphate + CoA  (cytosol)
   Genes: GNPAT

17. MAR00604, EC 2.7.1.107
   1,2-diacylglycerol-LD-TAG pool + ATP => ADP + H+ + phosphatidate-LD-TAG pool  (cytosol)
   Genes: DGKG or DGKA or DGKD or DGKH or DGKB or DGKQ or DGKZ or DGKE or DGKI or DGKK Closed in the default model.

18. MAR00605, EC 2.3.1.20, 2.3.1.22
   1,2-diacylglycerol-LD-TAG pool + acyl-CoA pool => CoA + TAG-LD pool  (cytosol)
   Genes: DGAT2 or MOGAT3 or MOGAT1 or MOGAT2 or DGAT1
   Evidence: PMID 9789033 Closed in the default model.

19. MAR00665, EC 3.1.1.3
   H2O + TAG-LD pool => 1,2-diacylglycerol-LD-TAG pool + H+ + fatty acid pool  (cytosol)
   Genes: PNPLA4 or LIPE or PNPLA3 or LIPG or AADAC or DAGLA or DAGLB or LIPC or CEL or PNLIP or PNPLA2 or LIPF or PNLIPRP1 or PNLIPRP3 or PNLIPRP2
   Evidence: PMID 11812220, 15224187 Closed in the default model.

20. MAR00667, EC 3.1.1.3
   1,2-diacylglycerol-LD-TAG pool + H2O => 1-acylglycerol-LD-TG1 pool + H+ + fatty acid pool  (cytosol)
   Genes: PNPLA4 or LIPE or PNPLA3 or LIPG or AADAC or DAGLA or DAGLB or LIPC or CEL or PNLIP or PNPLA2 or LIPF or PNLIPRP1 or PNLIPRP3 or PNLIPRP2
   Evidence: PMID 11812220, 15224187 Closed in the default model.

21. MAR00679, EC 3.1.1.23
   1-acylglycerol-LD-TG1 pool + H2O => glycerol + H+ + fatty acid pool  (cytosol)
   Genes: MGLL or ABHD12 or ABHD6
   Evidence: PMID 15272052, 8526865, 889853, 9341166 Closed in the default model.

Genes: MGLL, ABHD12, SDC1, HSPG2, ABHD6, LPL, GPIHBP1, PNPLA4, LIPE, PNPLA3, LIPG, AADAC, DAGLA, DAGLB, LIPC, CEL, PNLIP, PNPLA2, LIPF, PNLIPRP1, PNLIPRP3, PNLIPRP2, GPD2, DGKG, DGKA, DGKD, DGKH, DGKB, DGKQ, DGKZ, DGKE, DGKI, DGKK, DGAT2, MOGAT3, MOGAT1, MOGAT2, DGAT1, GNPAT